# Cardiolipin Biosynthesis CL(15:1(11Z)/15:1(11Z)/20:0/22:1(9Z)) (SMP0011047, PW011905)

Organism: Saccharomyces cerevisiae
Category: Metabolic

## Description
The biosynthesis of cardiolipin (CL) begins in the endoplasmic reticulum. Glycerone phosphate interacts with an NADPH resulting in the release of NADP and glycerol 3-phosphate. Glycerol 3-phosphate reacts with glycerol-3-phosphate O-acyltransferase resulting in the release of 1-acyl-sn-glycerol 3-phosphate (lysophosphatidic acid or LysoPA). The resulting compound reacts with an acyl-CoA via lysophosphatidate acyltransferase, resulting in the release of a phosphatidic acid (PA or 1,2-diacyl-sn-glycerol 3-phosphate). Phosphatidic acid is transported to the mitochondrial outer membrane. Once in, it gets transported into the mitochondrial inner membrane. The phosphatidic acid reacts with cytidine triphosphate through a phosphatidate cytidyltransferase resulting in the release of a CDP-diacylglycerol (CDP-DG). The resulting compound reacts with a glycerol 3-phosphate through a CDP-diacylglycerol-glycerol-3-phosphate 3-phosphatidyltransferase resulting in the release of cytidine monophosphate and phosphatidylglycerophosphate (PGP). PGP reacts with phosphatidylglycerophosphatase GEP4 resulting in the release of phosphatidylglycerol (PG). PG reacts with a CDP-DG through a cardiolipin synthase resulting in the release of CL and cytidine monophosphate. Cardiolipin remodelling begins with the removal of an acyl chain to form 1-monolysocardiolipin (1-MLCL) via the lipase Cld1p. This is followed by the enzyme Taz1p transferring an acyl chain from a phospholipid (e.g. phosphatidylcholine) to reform cardiolipin.

## Proteins
Glycerol-3-phosphate O-acyltransferase 2 (GPT2, P36148); Glycerol-3-phosphate O-acyltransferase 1 (SCT1, P32784); acyl-CoA:lyso-phospholipid acyltransferase (ALE1, Q08548); Probable 1-acyl-sn-glycerol-3-phosphate acyltransferase (SLC1, P33333); Lipase 4 (TGL4, P36165); Lysophosphatidic acid:oleoyl-CoA acyltransferase 1 (LOA1, Q06508); Lipase 5 (TGL5, Q12043); CDP-diacylglycerol--glycerol-3-phosphate 3-phosphatidyltransferase (PGS1, P25578); Phosphatidate cytidylyltransferase, mitochondrial (TAM41, P53230); Phosphatidylglycerophosphatase GEP4, mitochondrial (GEP4, P38812); Protein UPS1, mitochondrial (UPS1, Q05776); Mitochondrial distribution and morphology protein 34 (MDM34, P53083); Phosphatidate cytidylyltransferase (CDS1, P38221); Mitochondrial distribution and morphology protein 35 (MDM35, O60200); Maintenance of mitochondrial morphology protein 1 (MMM1, P41800); Mitochondrial distribution and morphology protein 10 (MDM10, P18409); Mitochondrial distribution and morphology protein 12 (MDM12, Q92328); Cardiolipin synthase (CMP-forming) (CRD1, Q07560); lipase Cldp1 (CENPK1137D_3078, N1P9W4); transacylase Taz1p (CENPK1137D_1833, N1NWI7)

## Metabolites
(2E)-Hexadecenoyl-CoA; 1-MLCL(0:0/16:0/16:0/16:0); 1-palmitoylglycerol 3-phosphate; 2-MLCL(16:0/16:0/16:0/0:0); CDP-DG(15:1(11Z)/15:1(11Z)); CDP-DG(20:0/22:1(9Z)); CL(15:1(11Z)/15:1(11Z)/20:0/22:1(9Z)); Coenzyme A; Cytidine monophosphate; Cytidine triphosphate; Glycerol 3-phosphate; Glycerone phosphate; Hydrogen Ion; NADP; NADPH; PA(15:1(11Z)/15:1(11Z)); PG(15:1(11Z)/15:1(11Z)); PGP(15:1(11Z)/15:1(11Z)); Palmityl-CoA; Phosphate; Pyrophosphate; Water

## Steps
1. Hydrogen Ion + Glycerone phosphate + NADPH => NADP + Glycerol 3-phosphate
2. (2E)-Hexadecenoyl-CoA + Glycerol 3-phosphate => Coenzyme A + 1-palmitoylglycerol 3-phosphate; catalysed by Glycerol-3-phosphate O-acyltransferase (GPT2, SCT1)
3. Palmityl-CoA + 1-palmitoylglycerol 3-phosphate => Coenzyme A + PA(15:1(11Z)/15:1(11Z)); catalysed by oleoyl-CoA: lysophosphatidate acyltransferase (LOA1, ALE1, TGL4, SLC1, TGL5)
4. Transport: PA(15:1(11Z)/15:1(11Z)) [Mitochondrial Outer Membrane] => PA(15:1(11Z)/15:1(11Z)) [Inner Membrane]; transporter: Ups1/Mdm35p heterodimer (UPS1, MDM35)
5. Transport: PA(15:1(11Z)/15:1(11Z)) [Endoplasmic Reticulum] => PA(15:1(11Z)/15:1(11Z)) [Mitochondrial Outer Membrane]; transporter: ERMES COMPLEX (MMM1, MDM12, MDM10, MDM34)
6. Cytidine triphosphate + PA(15:1(11Z)/15:1(11Z)) + Hydrogen Ion => CDP-DG(15:1(11Z)/15:1(11Z)) + Pyrophosphate; catalysed by Phosphatidate cytidylyltransferase (CDS1, TAM41); EC 2.7.7.41
7. CDP-DG(15:1(11Z)/15:1(11Z)) + Glycerol 3-phosphate => Cytidine monophosphate + Hydrogen Ion + PGP(15:1(11Z)/15:1(11Z)); catalysed by CDP-diacylglycerol--glycerol-3-phosphate 3-phosphatidyltransferase (PGS1); EC 2.7.8.5
8. Water + PGP(15:1(11Z)/15:1(11Z)) => PG(15:1(11Z)/15:1(11Z)) + Phosphate; catalysed by Phosphatidylglycerophosphatase GEP4, mitochondrial (GEP4); EC 3.1.3.27
9. PG(15:1(11Z)/15:1(11Z)) + CDP-DG(20:0/22:1(9Z)) => Cytidine monophosphate + CL(15:1(11Z)/15:1(11Z)/20:0/22:1(9Z)) + Hydrogen Ion; catalysed by Cardiolipin synthase (CMP-forming) (CRD1); EC 2.7.8.41
10. CL(15:1(11Z)/15:1(11Z)/20:0/22:1(9Z)) => CL(15:1(11Z)/15:1(11Z)/20:0/22:1(9Z)) (the change is not specified)
11. CL(15:1(11Z)/15:1(11Z)/20:0/22:1(9Z)) => 1-MLCL(0:0/16:0/16:0/16:0); catalysed by lipase Cldp1 (CENPK1137D_3078)
12. 1-MLCL(0:0/16:0/16:0/16:0) => 2-MLCL(16:0/16:0/16:0/0:0)
13. 2-MLCL(16:0/16:0/16:0/0:0) => 2-MLCL(16:0/16:0/16:0/0:0) (the change is not specified)
14. 2-MLCL(16:0/16:0/16:0/0:0) => CL(15:1(11Z)/15:1(11Z)/20:0/22:1(9Z)); catalysed by transacylase Taz1p (CENPK1137D_1833)